Cholesterol metabolism in Pseudomonas oleovorans MOIL14HWK12
Subsystem of AGORA 1.03 Pseudomonas oleovorans MOIL14HWK12, a genome-scale metabolic model of Pseudomonas oleovorans MOIL14HWK12. It holds 5 reactions and 6 genes.

- Dimethylallyl diphosphate + Isopentenyl diphosphate => Geranyl diphosphate + Diphosphate in the cytosol. Dimethylallyltranstransferase (EC 2.5.1.1), encoded by (g.206609.CDS.3554 or g.206609.CDS.3241 or g.206609.CDS.2039) and g.206609.CDS.2039 and g.206609.CDS.2039 and g.206609.CDS.2039.
- Geranyl diphosphate + Isopentenyl diphosphate => Farnesyl diphosphate + Diphosphate in the cytosol. Geranyltranstransferase (EC 2.5.1.10), encoded by ((g.206609.CDS.2039 or g.206609.CDS.3241 or g.206609.CDS.3554) and g.206609.CDS.2039 and g.206609.CDS.2039 and g.206609.CDS.2039) or g.206609.CDS.2039.
- Farnesyl diphosphate + Isopentenyl diphosphate => 2-trans,6-trans,10-trans-geranylgeranyl diphosphate(3-) + Diphosphate in the cytosol. Farnesyltranstransferase (EC 2.5.1.29), encoded by g.206609.CDS.2039 or g.206609.CDS.2039 or g.206609.CDS.2932.
- Farnesyl diphosphate + Isopentenyl diphosphate => Diphosphate + trans,trans,cis-Geranylgeranyl diphosphate in the cytosol. Farnesyltranstransferase (Trans, Trans, Cis-Geranylgeranyl Diphosphate-Generating) (EC 2.5.1.-), encoded by g.206609.CDS.2905.
- lanosterol => (S)-2,3-epoxysqualene in the cytosol. (S)-2,3-epoxysqualene synthase, encoded by g.206609.CDS.4464.

Genes: g.206609.CDS.3554, g.206609.CDS.3241, g.206609.CDS.2039, g.206609.CDS.2932, g.206609.CDS.2905, g.206609.CDS.4464